Path2Models BMID000000141577: Sulfur metabolism
Organism: Bordetella bronchiseptica (strain ATCC BAA-588 / NCTC 13252 / RB50)
12 reactions and 19 genes.
The model assigns no subsystems; reactions are grouped by the KEGG pathway of their KEGG reaction, so a group may be only a fragment of its pathway. Arrows are two-way because the pipeline did not curate directions.

1. O3-acetyl-L-serine:hydrogen-sulfide 2-amino-2-carboxyethyltransferase, EC 2.5.1.47, 2.5.1.49, 2.5.1.65, 4.2.99.8
   acetate + L-cysteine zwitterion <=> O-acetyl-L-serine zwitterion + hydrogen sulfide  (intracellular)
   Genes: BB3460 or MetaCyc_BB3460_MONOMER

2. acetyl-CoA:L-serine O-acetyltransferase, EC 2.3.1.30
   CoA + O-acetyl-L-serine zwitterion <=> acetyl-CoA(4-) + L-serine  (intracellular)
   Genes: BB1802 or MetaCyc_BB1802_MONOMER

3. hydrogen-sulfide:NADP+ oxidoreductase, EC 1.8.1.2, 1.8.2.2
   3 H2O + 3 NADP(+) + hydrogen sulfide <=> 3 H(+) + 3 NADPH + HSO(3)(-)  (intracellular)
   Genes: BB0397 or BB3283

4. Taurine, 2-oxoglutarate:O2 oxidoreductase (sulfite-forming), EC 1.14.11.17
   CO(2) + ammonioacetaldehyde + succinate(2-) + HSO(3)(-) <=> 2-oxoglutarate + taurine + dioxygen  (intracellular)
   Genes: BB1053 or BB3661 or BB4998 or MetaCyc_BB0925_MONOMER or MetaCyc_BB1053_MONOMER or MetaCyc_BB3661_MONOMER

5. adenosine 3',5'-bisphosphate,sulfite:oxidized-thioredoxin oxidoreductase (3'-phosphoadenosine-5'-phosphosulfate -forming), EC 1.8.4.8
   H(+) + thioredoxin disulfide + adenosine 3',5'-bisphosphate + HSO(3)(-) <=> thioredoxin + 3'-phosphoadenosine-5'-phosphosulfate  (intracellular)
   Genes: BB3449 or MetaCyc_BB3449_MONOMER

6. ATP:adenylylsulfate 3'-phosphotransferase, EC 2.7.1.25
   H(+) + 3'-phosphoadenosine-5'-phosphosulfate + ADP <=> adenosine 5'-phosphosulfate + ATP  (intracellular)
   Genes: MetaCyc_BB3447_MONOMER

7. ATP:sulfate adenylyltransferase, EC 2.7.7.4
   H(+) + ATP + sulfate <=> diphosphate(3-) + adenosine 5'-phosphosulfate  (intracellular)
   Genes: BB3447 or BB3448 or MetaCyc_BB3447_MONOMER or MetaCyc_BB3448_MONOMER

8. ADP:sulfate adenylyltransferase, EC 2.7.7.5
   H(+) + sulfate + ADP <=> adenosine 5'-phosphosulfate + phosphate  (intracellular)
   Genes: BB3447 or BB3448

9. Adenylylsulfate sulfohydrolase, EC 3.6.2.1
   H2O + adenosine 5'-phosphosulfate <=> 2 H(+) + AMP + sulfate  (intracellular)
   Genes: BB3447 or BB3448

10. AMP,sulfite:glutathione-disulfide oxidoreductase (adenosine-5'-phosphosulfate-forming), EC 1.8.4.9
   H(+) + AMP + glutathione disulfide(2-) + HSO(3)(-) <=> adenosine 5'-phosphosulfate + 2 glutathione  (intracellular)
   Genes: MetaCyc_BB3449_MONOMER

11. Hydrogen-sulfide:ferredoxin oxidoreductase, EC 1.8.7.1
   8 H(+) + 3 reduced ferredoxin + HSO(3)(-) <=> 3 oxidized ferredoxin + 3 H2O + hydrogen sulfide  (intracellular)
   Genes: BB0397 or BB3283 or MetaCyc_BB0397_MONOMER

12. hydrogen-sulfide:acceptor oxidoreductase, EC 1.8.99.1
   3 H2O + hydrogen sulfide + an oxidized electron acceptor <=> 6 H(+) + AH2 + HSO(3)(-)  (intracellular)
   Genes: BB0397 or BB3283

Genes: BB3447, BB3448, MetaCyc_BB3447_MONOMER, MetaCyc_BB3448_MONOMER, BB3460, MetaCyc_BB3460_MONOMER, BB1802, MetaCyc_BB1802_MONOMER, BB1053, BB3661, BB4998, MetaCyc_BB0925_MONOMER, MetaCyc_BB1053_MONOMER, MetaCyc_BB3661_MONOMER, BB3449, MetaCyc_BB3449_MONOMER, BB0397, BB3283, MetaCyc_BB0397_MONOMER